# Microbial metabolism in diverse environments - Methanocaldococcus bathoardescens
KEGG pathway mjh01120
Organism: Methanocaldococcus bathoardescens (Prokaryotes > Archaea > Methanobacteriota > Methanocaldococcus)
Projected from a reference pathway through KEGG orthologs, so not all of it need apply to this organism.
Class: Pathway map

2-Oxocarboxylic acid chain extension, 2-oxoglutarate => 2-oxoadipate => 2-oxopimelate => 2-oxosuberate (module M00608, complete in this genome)
1. 2-Oxoglutarate + Acetyl-CoA <=> (R)-2-Hydroxybutane-1,2,4-tricarboxylate. Acetyl-CoA + H2O + 2-Oxoglutarate <=> (R)-2-Hydroxybutane-1,2,4-tricarboxylate + CoA (R00271, EC 2.3.3.14). Catalysed by methanogen homocitrate synthase: JH146_1425.
2. (R)-2-Hydroxybutane-1,2,4-tricarboxylate <=> (Z)-But-1-ene-1,2,4-tricarboxylate. (R)-2-Hydroxybutane-1,2,4-tricarboxylate <=> (Z)-But-1-ene-1,2,4-tricarboxylate + H2O (R03444, EC 4.2.1.114). Catalysed by methanogen homoaconitase large subunit: JH146_0954; methanogen homoaconitase small subunit: JH146_0454.
3. (Z)-But-1-ene-1,2,4-tricarboxylate <=> Homoisocitrate. Homoisocitrate <=> (Z)-But-1-ene-1,2,4-tricarboxylate + H2O (R04371, EC 4.2.1.114). Catalysed by methanogen homoaconitase large subunit: JH146_0954; methanogen homoaconitase small subunit: JH146_0454.
  Alternative to steps 2-3: (R)-2-Hydroxybutane-1,2,4-tricarboxylate <=> Homoisocitrate (R09720, EC 4.2.1.114). Catalysed by methanogen homoaconitase large subunit: JH146_0954; methanogen homoaconitase small subunit: JH146_0454.
4. Homoisocitrate <=> 2-Oxoadipate. Homoisocitrate + NAD+ <=> 2-Oxoadipate + CO2 + NADH + H+ (R01934, EC 1.1.1.87). Catalysed by methanogen homoisocitrate dehydrogenase: JH146_0764.
5. 2-Oxoadipate + Acetyl-CoA <=> (R)-(Homo)2-citrate. 2-Oxoadipate + Acetyl-CoA + H2O <=> (R)-(Homo)2-citrate + CoA (R08331, EC 2.3.3.-). Catalysed by methanogen homocitrate synthase: JH146_1425.
6. (R)-(Homo)2-citrate <=> cis-(Homo)2-aconitate. (R)-(Homo)2-citrate <=> cis-(Homo)2-aconitate + H2O (R10392, EC 4.2.1.114). Catalysed by methanogen homoaconitase large subunit: JH146_0954; methanogen homoaconitase small subunit: JH146_0454.
7. cis-(Homo)2-aconitate <=> (-)-threo-Iso(homo)2-citrate. cis-(Homo)2-aconitate + H2O <=> (-)-threo-Iso(homo)2-citrate (R10393, EC 4.2.1.114). Catalysed by methanogen homoaconitase large subunit: JH146_0954; methanogen homoaconitase small subunit: JH146_0454.
  Alternative to steps 6-7: (R)-(Homo)2-citrate <=> (-)-threo-Iso(homo)2-citrate (R10391, EC 4.2.1.114). Catalysed by methanogen homoaconitase large subunit: JH146_0954; methanogen homoaconitase small subunit: JH146_0454.
8. (-)-threo-Iso(homo)2-citrate <=> 2-Oxopimelate. (-)-threo-Iso(homo)2-citrate + NAD+ <=> 2-Oxopimelate + CO2 + NADH + H+ (R08214, EC 1.1.1.-). Catalysed by methanogen homoisocitrate dehydrogenase: JH146_0764.
9. 2-Oxopimelate + Acetyl-CoA <=> (R)-(Homo)3-citrate. 2-Oxopimelate + Acetyl-CoA + H2O <=> (R)-(Homo)3-citrate + CoA (R08332, EC 2.3.3.-). Catalysed by methanogen homocitrate synthase: JH146_1425.
10. (R)-(Homo)3-citrate <=> cis-(Homo)3-aconitate. (R)-(Homo)3-citrate <=> cis-(Homo)3-aconitate + H2O (R10395, EC 4.2.1.114). Catalysed by methanogen homoaconitase large subunit: JH146_0954; methanogen homoaconitase small subunit: JH146_0454.
11. cis-(Homo)3-aconitate <=> (-)-threo-Iso(homo)3-citrate. cis-(Homo)3-aconitate + H2O <=> (-)-threo-Iso(homo)3-citrate (R10396, EC 4.2.1.114). Catalysed by methanogen homoaconitase large subunit: JH146_0954; methanogen homoaconitase small subunit: JH146_0454.
  Alternative to steps 10-11: (R)-(Homo)3-citrate <=> (-)-threo-Iso(homo)3-citrate (R10394, EC 4.2.1.114). Catalysed by methanogen homoaconitase large subunit: JH146_0954; methanogen homoaconitase small subunit: JH146_0454.
12. (-)-threo-Iso(homo)3-citrate <=> 2-Oxosuberate. (-)-threo-Iso(homo)3-citrate + NAD+ <=> 2-Oxosuberate + CO2 + NADH + H+ (R08215, EC 1.1.1.-). Catalysed by methanogen homoisocitrate dehydrogenase: JH146_0764.

Methanogenesis, CO2 => methane (module M00567, complete in this genome)
1. CO2 <=> Formylmethanofuran. Formylmethanofuran + 2 Oxidized ferredoxin + H2O <=> Methanofuran + 2 Reduced ferredoxin + CO2 + 2 H+ (R03015, EC 1.2.7.12). Catalysed by formylmethanofuran dehydrogenase subunit A: JH146_0673, JH146_1420; formylmethanofuran dehydrogenase subunit B: JH146_0648, JH146_1417; formylmethanofuran dehydrogenase subunit C: JH146_0671, JH146_1419; formylmethanofuran dehydrogenase subunit D: JH146_0674; 4Fe-4S ferredoxin: JH146_0677; 4Fe-4S ferredoxin: JH146_0676; 4Fe-4S ferredoxin: JH146_0675; formylmethanofuran dehydrogenase subunit E: JH146_0110, JH146_1421.
2. Formylmethanofuran <=> 5-Formyl-5,6,7,8-tetrahydromethanopterin. Formylmethanofuran + 5,6,7,8-Tetrahydromethanopterin <=> Methanofuran + 5-Formyl-5,6,7,8-tetrahydromethanopterin (R03390, EC 2.3.1.101). Catalysed by formylmethanofuran--tetrahydromethanopterin N-formyltransferase: JH146_0889.
3. 5-Formyl-5,6,7,8-tetrahydromethanopterin <=> 5,10-Methenyltetrahydromethanopterin. 5,10-Methenyltetrahydromethanopterin + H2O <=> 5-Formyl-5,6,7,8-tetrahydromethanopterin + H+ (R03464, EC 3.5.4.27). Catalysed by methenyltetrahydromethanopterin cyclohydrolase: JH146_0538.
4. 5,10-Methenyltetrahydromethanopterin => 5,10-Methylenetetrahydromethanopterin. 5,10-Methylenetetrahydromethanopterin + Coenzyme F420 + H+ <=> 5,10-Methenyltetrahydromethanopterin + Reduced coenzyme F420 (R04456, EC 1.5.98.1). Catalysed by methylenetetrahydromethanopterin dehydrogenase: JH146_0907. Alternatively: 5,10-Methenyltetrahydromethanopterin + Hydrogen <=> 5,10-Methylenetetrahydromethanopterin + H+ (R04455, EC 1.12.98.2). Catalysed by 5,10-methenyltetrahydromethanopterin hydrogenase: JH146_1110.
5. 5,10-Methylenetetrahydromethanopterin <=> 5-Methyl-5,6,7,8-tetrahydromethanopterin. 5,10-Methylenetetrahydromethanopterin + Reduced coenzyme F420 <=> 5-Methyl-5,6,7,8-tetrahydromethanopterin + Coenzyme F420 (R04464, EC 1.5.98.2). Catalysed by 5,10-methylenetetrahydromethanopterin reductase: JH146_0139.
6. 5-Methyl-5,6,7,8-tetrahydromethanopterin + Coenzyme M => 2-(Methylthio)ethanesulfonate. 5-Methyl-5,6,7,8-tetrahydromethanopterin + Coenzyme M + 2 Sodium cation(side 1) <=> 5,6,7,8-Tetrahydromethanopterin + 2-(Methylthio)ethanesulfonate + 2 Sodium cation(side 2) (R04347, EC 7.2.1.4). Catalysed by tetrahydromethanopterin S-methyltransferase subunit A: JH146_1049; tetrahydromethanopterin S-methyltransferase subunit B: JH146_1050, JH146_1052; tetrahydromethanopterin S-methyltransferase subunit C: JH146_1051, JH146_1053; tetrahydromethanopterin S-methyltransferase subunit D: JH146_1054; tetrahydromethanopterin S-methyltransferase subunit E: JH146_1055; tetrahydromethanopterin S-methyltransferase subunit G: JH146_1048; tetrahydromethanopterin S-methyltransferase subunit H: JH146_1047.
7. 2-(Methylthio)ethanesulfonate + Coenzyme B <=> Methane + Coenzyme M 7-mercaptoheptanoylthreonine-phosphate heterodisulfide. Coenzyme B + 2-(Methylthio)ethanesulfonate <=> Coenzyme M 7-mercaptoheptanoylthreonine-phosphate heterodisulfide + Methane (R04541, EC 2.8.4.1). Catalysed by methyl-coenzyme M reductase alpha subunit: JH146_0503, JH146_1056; methyl-coenzyme M reductase beta subunit: JH146_0505, JH146_1060; methyl-coenzyme M reductase gamma subunit: JH146_0504, JH146_1057.
8. Coenzyme M 7-mercaptoheptanoylthreonine-phosphate heterodisulfide <=> Coenzyme B + Coenzyme M. Coenzyme B + Coenzyme M + 2 Oxidized ferredoxin <=> Coenzyme M 7-mercaptoheptanoylthreonine-phosphate heterodisulfide + 2 Reduced ferredoxin + 2 H+ (R11931, EC 1.8.7.3). Catalysed by heterodisulfide reductase subunit A2: JH146_0654; heterodisulfide reductase subunit B2: JH146_1037; heterodisulfide reductase subunit C2: JH146_1036. Alternatively: Coenzyme B + Coenzyme M + 2 Coenzyme F420 + 2 Reduced ferredoxin + 2 H+ <=> Coenzyme M 7-mercaptoheptanoylthreonine-phosphate heterodisulfide + 2 Reduced coenzyme F420 + 2 Oxidized ferredoxin (R11928, EC 1.8.98.4). Catalysed by heterodisulfide reductase subunit A2: JH146_0654; heterodisulfide reductase subunit B2: JH146_1037; heterodisulfide reductase subunit C2: JH146_1036. Alternatively: Coenzyme B + Coenzyme M + 2 Reduced ferredoxin + 2 H+ <=> Coenzyme M 7-mercaptoheptanoylthreonine-phosphate heterodisulfide + 2 Oxidized ferredoxin + 2 Hydrogen (R11943, EC 1.8.98.5). Catalysed by heterodisulfide reductase subunit A2: JH146_0654; heterodisulfide reductase subunit B2: JH146_1037; heterodisulfide reductase subunit C2: JH146_1036; F420-non-reducing hydrogenase large subunit: JH146_0651; F420-non-reducing hydrogenase small subunit: JH146_0652. Alternatively: Coenzyme B + Coenzyme M + 2 Reduced ferredoxin + 2 CO2 + 2 H+ <=> Coenzyme M 7-mercaptoheptanoylthreonine-phosphate heterodisulfide + 2 Oxidized ferredoxin + 2 Formate (R11944, EC 1.8.98.6). Catalysed by formate dehydrogenase (coenzyme F420) beta subunit: JH146_0281; heterodisulfide reductase subunit A2: JH146_0654; heterodisulfide reductase subunit B2: JH146_1037; heterodisulfide reductase subunit C2: JH146_1036; formate dehydrogenase (coenzyme F420) alpha subunit: JH146_0247, JH146_0280.

Incomplete reductive citrate cycle, acetyl-CoA => oxoglutarate (module M00620, complete in this genome)
1. Acetyl-CoA <=> Pyruvate. 2 Reduced ferredoxin + Acetyl-CoA + CO2 + 2 H+ <=> 2 Oxidized ferredoxin + Pyruvate + CoA (R01196, EC 1.2.7.1, 1.2.7.11). Catalysed by pyruvate ferredoxin oxidoreductase alpha subunit: JH146_0157; pyruvate ferredoxin oxidoreductase beta subunit: JH146_0158; pyruvate ferredoxin oxidoreductase delta subunit: JH146_0156; pyruvate ferredoxin oxidoreductase gamma subunit: JH146_0155; 2-oxoglutarate/2-oxoacid ferredoxin oxidoreductase subunit alpha: JH146_0234; 2-oxoglutarate/2-oxoacid ferredoxin oxidoreductase subunit beta: JH146_0197.
2. Pyruvate <=> Oxaloacetate. ATP + Pyruvate + HCO3- <=> ADP + Orthophosphate + Oxaloacetate (R00344, EC 6.4.1.1). Catalysed by pyruvate carboxylase subunit A: JH146_0612; pyruvate carboxylase subunit B: JH146_0611.
3. Oxaloacetate <=> (S)-Malate. (S)-Malate + NAD+ <=> Oxaloacetate + NADH + H+ (R00342, EC 1.1.1.37). Catalysed by malate dehydrogenase: JH146_1406.
4. (S)-Malate <=> Fumarate. (S)-Malate <=> Fumarate + H2O (R01082, EC 4.2.1.2). Catalysed by fumarate hydratase subunit alpha: JH146_0332; fumarate hydratase subunit beta: JH146_0841.
5. Fumarate <=> Succinate. Fumarate + Coenzyme M + Coenzyme B <=> Succinate + Coenzyme M 7-mercaptoheptanoylthreonine-phosphate heterodisulfide (R10660, EC 1.3.4.1). Catalysed by fumarate reductase (CoM/CoB) subunit A: JH146_1538; fumarate reductase (CoM/CoB) subunit B: JH146_0495.
6. Succinate <=> Succinyl-CoA. ATP + Succinate + CoA <=> ADP + Orthophosphate + Succinyl-CoA (R00405, EC 6.2.1.5). Catalysed by succinyl-CoA synthetase alpha subunit: JH146_0478; succinyl-CoA synthetase beta subunit: JH146_1593.
7. Succinyl-CoA <=> 2-Oxoglutarate. 2 Reduced ferredoxin + Succinyl-CoA + CO2 + 2 H+ <=> 2 Oxidized ferredoxin + 2-Oxoglutarate + CoA (R01197, EC 1.2.7.11, 1.2.7.3). Catalysed by 2-oxoglutarate/2-oxoacid ferredoxin oxidoreductase subunit alpha: JH146_0234; 2-oxoglutarate/2-oxoacid ferredoxin oxidoreductase subunit beta: JH146_0197; 2-oxoglutarate ferredoxin oxidoreductase subunit delta: JH146_0011; 2-oxoglutarate ferredoxin oxidoreductase subunit gamma: JH146_0198.

F420 biosynthesis, archaea (module M00378, complete in this genome)
1. 5-Amino-6-(1-D-ribitylamino)uracil <=> 5-Amino-5-(4-hydroxybenzyl)-6-(D-ribitylimino)-5,6-dihydrouracil. 5-Amino-6-(1-D-ribitylamino)uracil + L-Tyrosine + S-Adenosyl-L-methionine <=> 5-Amino-5-(4-hydroxybenzyl)-6-(D-ribitylimino)-5,6-dihydrouracil + Iminoglycine + L-Methionine + 5'-Deoxyadenosine (R12161, EC 2.5.1.147). Catalysed by 5-amino-6-(D-ribitylamino)uracil---L-tyrosine 4-hydroxyphenyl transferase: JH146_0555.
2. 5-Amino-5-(4-hydroxybenzyl)-6-(D-ribitylimino)-5,6-dihydrouracil <=> 7,8-Didemethyl-8-hydroxy-5-deazariboflavin. 5-Amino-5-(4-hydroxybenzyl)-6-(D-ribitylimino)-5,6-dihydrouracil + S-Adenosyl-L-methionine <=> 7,8-Didemethyl-8-hydroxy-5-deazariboflavin + Ammonia + L-Methionine + 5'-Deoxyadenosine (R12162, EC 4.3.1.32). Catalysed by 7,8-didemethyl-8-hydroxy-5-deazariboflavin synthase: JH146_1358.
3. New starting compound: (2S)-2-Phospholactate <=> (2S)-Lactyl-2-diphospho-5'-guanosine. (2S)-2-Phospholactate + GTP <=> (2S)-Lactyl-2-diphospho-5'-guanosine + Diphosphate (R09397, EC 2.7.7.68). Catalysed by 2-phospho-L-lactate/phosphoenolpyruvate guanylyltransferase: JH146_1020.
4. (2S)-Lactyl-2-diphospho-5'-guanosine + 7,8-Didemethyl-8-hydroxy-5-deazariboflavin <=> Coenzyme F420-0. 7,8-Didemethyl-8-hydroxy-5-deazariboflavin + (2S)-Lactyl-2-diphospho-5'-guanosine <=> Coenzyme F420-0 + GMP (R09398, EC 2.7.8.28). Catalysed by LPPG:FO 2-phospho-L-lactate transferase: JH146_0469.
5. Coenzyme F420-0 <=> Coenzyme F420-1. Coenzyme F420-0 + GTP + L-Glutamate <=> Coenzyme F420-1 + GDP + Orthophosphate (R09399, EC 6.3.2.31). Catalysed by coenzyme F420-0:L-glutamate ligase / coenzyme F420-1:gamma-L-glutamate ligase: JH146_1125.
6. Coenzyme F420-1 <=> Coenzyme F420. Coenzyme F420-1 + GTP + L-Glutamate <=> Coenzyme F420 + GDP + Orthophosphate (R09400, EC 6.3.2.34). Catalysed by coenzyme F420-0:L-glutamate ligase / coenzyme F420-1:gamma-L-glutamate ligase: JH146_1125.

Coenzyme M biosynthesis (module M00358, complete in this genome)
1. Phosphoenolpyruvate <=> (2R)-O-Phospho-3-sulfolactate. (2R)-O-Phospho-3-sulfolactate <=> Sulfite + Phosphoenolpyruvate (R07476, EC 4.4.1.19). Catalysed by phosphosulfolactate synthase: JH146_0170.
2. (2R)-O-Phospho-3-sulfolactate <=> (2R)-3-Sulfolactate. (2R)-O-Phospho-3-sulfolactate + H2O <=> (2R)-3-Sulfolactate + Orthophosphate (R05789, EC 3.1.3.71). Catalysed by 2-phosphosulfolactate phosphatase: JH146_0706.
3. (2R)-3-Sulfolactate <=> 3-Sulfopyruvate. (2R)-3-Sulfolactate + NAD+ <=> 3-Sulfopyruvate + NADH + H+ (R07136, EC 1.1.1.337, 1.1.1.37). Catalysed by malate dehydrogenase: JH146_1406; L-2-hydroxycarboxylate dehydrogenase (NAD+): JH146_0548.
4. 3-Sulfopyruvate <=> Sulfoacetaldehyde. 3-Sulfopyruvate <=> Sulfoacetaldehyde + CO2 (R05774, EC 4.1.1.79). Catalysed by sulfopyruvate decarboxylase subunit alpha: JH146_0169; sulfopyruvate decarboxylase subunit beta: JH146_0168.
5. Sulfoacetaldehyde <=> Coenzyme M. [Protein]-S-sulfanyl-L-cysteine + Sulfoacetaldehyde + 4 Reduced ferredoxin + 4 H+ <=> [Protein]-L-cysteine + Coenzyme M + 4 Oxidized ferredoxin (R09153, EC 2.8.1.17). Catalysed by sulfoacetaldehyde sulfurtransferase: JH146_1496.

Pentose phosphate pathway, non-oxidative phase, fructose-6P => ribose-5P (module M00007, complete in this genome)
1. D-Fructose 6-phosphate + D-Glyceraldehyde 3-phosphate <=> D-Erythrose 4-phosphate + D-Xylulose 5-phosphate (R01067, EC 2.2.1.1). Catalysed by transketolase: JH146_1217, JH146_1219.
2. D-Erythrose 4-phosphate + D-Fructose 6-phosphate <=> Sedoheptulose 7-phosphate + D-Glyceraldehyde 3-phosphate. Sedoheptulose 7-phosphate + D-Glyceraldehyde 3-phosphate <=> D-Erythrose 4-phosphate + D-Fructose 6-phosphate (R08575, EC 2.2.1.2). Catalysed by transaldolase: JH146_1271.
3. Sedoheptulose 7-phosphate + D-Glyceraldehyde 3-phosphate <=> D-Ribose 5-phosphate + D-Xylulose 5-phosphate (R01641, EC 2.2.1.1). Catalysed by transketolase: JH146_1217, JH146_1219.
4. D-Xylulose 5-phosphate <=> D-Ribulose 5-phosphate. D-Ribulose 5-phosphate <=> D-Xylulose 5-phosphate (R01529, EC 5.1.3.1). Catalysed by ribulose-phosphate 3-epimerase: JH146_1218.
5. D-Ribulose 5-phosphate <=> D-Ribose 5-phosphate. D-Ribose 5-phosphate <=> D-Ribulose 5-phosphate (R01056, EC 5.3.1.6). Catalysed by ribose 5-phosphate isomerase A: JH146_0032.

Acetyl-CoA pathway, CO2 => acetyl-CoA (module M00422, complete in this genome)
1. CO2 <=> CO. CO + H2O + 2 Oxidized ferredoxin <=> CO2 + 2 Reduced ferredoxin + 2 H+ (R07157, EC 1.2.7.4). Catalysed by anaerobic carbon-monoxide dehydrogenase, CODH/ACS complex subunit alpha: JH146_0004; anaerobic carbon-monoxide dehydrogenase, CODH/ACS complex subunit epsilon: JH146_0003; anaerobic carbon-monoxide dehydrogenase iron sulfur subunit: JH146_0002, JH146_0159, JH146_0160; anaerobic carbon-monoxide dehydrogenase catalytic subunit: JH146_1155.
2. CO <=> Acetyl-CoA. Acetyl-CoA + 5,6,7,8-Tetrahydromethanopterin <=> CoA + 5-Methyl-5,6,7,8-tetrahydromethanopterin + CO (R09096). Catalysed by acetyl-CoA decarbonylase/synthase, CODH/ACS complex subunit beta: JH146_0001, JH146_0005; acetyl-CoA decarbonylase/synthase, CODH/ACS complex subunit delta: JH146_0755; acetyl-CoA decarbonylase/synthase, CODH/ACS complex subunit gamma: JH146_0756. Alternatively: Acetyl-CoA + Tetrahydrosarcinapterin <=> CoA + 5-Methyl-H4SPT + CO (R10219). Catalysed by acetyl-CoA decarbonylase/synthase, CODH/ACS complex subunit beta: JH146_0001, JH146_0005; acetyl-CoA decarbonylase/synthase, CODH/ACS complex subunit delta: JH146_0755; acetyl-CoA decarbonylase/synthase, CODH/ACS complex subunit gamma: JH146_0756.

Pentose phosphate pathway, archaea, fructose-6P => ribose-5P (module M00580, complete in this genome)
1. D-Fructose 6-phosphate <=> D-arabino-Hex-3-ulose 6-phosphate. D-arabino-Hex-3-ulose 6-phosphate <=> D-Fructose 6-phosphate (R05339, EC 5.3.1.27). Catalysed by 6-phospho-3-hexuloisomerase: JH146_0477.
2. D-arabino-Hex-3-ulose 6-phosphate <=> D-Ribulose 5-phosphate. D-Ribulose 5-phosphate + Formaldehyde <=> D-arabino-Hex-3-ulose 6-phosphate (R05338, EC 4.1.2.43). Catalysed by 3-hexulose-6-phosphate synthase: JH146_0865; bifunctional enzyme Fae/Hps: JH146_0570.
3. D-Ribulose 5-phosphate <=> D-Ribose 5-phosphate. Reaction R01056 (JH146_0032), as in step 5 of module M00007.

Reductive pentose phosphate cycle (Calvin cycle) (module M00165, partly present)
1. CO2 + D-Ribulose 1,5-bisphosphate <=> 3-Phospho-D-glycerate. D-Ribulose 1,5-bisphosphate + CO2 + H2O <=> 2 3-Phospho-D-glycerate (R00024, EC 4.1.1.39). Catalysed by ribulose-bisphosphate carboxylase large chain: JH146_0608.
2. 3-Phospho-D-glycerate <=> 3-Phospho-D-glyceroyl phosphate. ATP + 3-Phospho-D-glycerate <=> ADP + 3-Phospho-D-glyceroyl phosphate (R01512, EC 2.7.2.3). Catalysed by phosphoglycerate kinase: JH146_0862.
3. 3-Phospho-D-glyceroyl phosphate <=> D-Glyceraldehyde 3-phosphate. D-Glyceraldehyde 3-phosphate + Orthophosphate + NAD+ <=> 3-Phospho-D-glyceroyl phosphate + NADH + H+ (R01061, EC 1.2.1.59). Catalysed by glyceraldehyde-3-phosphate dehydrogenase (NAD(P)+) (phosphorylating): JH146_0701. Alternatively: D-Glyceraldehyde 3-phosphate + Orthophosphate + NADP+ <=> 3-Phospho-D-glyceroyl phosphate + NADPH + H+ (R01063, EC 1.2.1.59). Catalysed by glyceraldehyde-3-phosphate dehydrogenase (NAD(P)+) (phosphorylating): JH146_0701.
4. D-Glyceraldehyde 3-phosphate <=> Glycerone phosphate (R01015, EC 5.3.1.1). Catalysed by triosephosphate isomerase (TIM): JH146_0144.
5. D-Glyceraldehyde 3-phosphate + Glycerone phosphate <=> D-Fructose 1,6-bisphosphate. D-Fructose 1,6-bisphosphate <=> Glycerone phosphate + D-Glyceraldehyde 3-phosphate (R01068, EC 4.1.2.13). Catalysed by fructose 1,6-bisphosphate aldolase/phosphatase: JH146_0875; fructose-bisphosphate aldolase / 6-deoxy-5-ketofructose 1-phosphate synthase: JH146_0289; fructose-bisphosphate aldolase / 2-amino-3,7-dideoxy-D-threo-hept-6-ulosonate synthase: JH146_1314.
6. D-Fructose 1,6-bisphosphate <=> D-Fructose 6-phosphate. D-Fructose 1,6-bisphosphate + H2O <=> D-Fructose 6-phosphate + Orthophosphate (R00762, EC 3.1.3.11). Catalysed by fructose 1,6-bisphosphate aldolase/phosphatase: JH146_0875.
7. D-Fructose 6-phosphate + D-Glyceraldehyde 3-phosphate <=> D-Erythrose 4-phosphate + D-Xylulose 5-phosphate. Reaction R01067 (JH146_1217, JH146_1219), as in step 1 of module M00007.
8. D-Erythrose 4-phosphate + Glycerone phosphate <=> Sedoheptulose 1,7-bisphosphate. Reaction R01829. No gene is listed for this step.
9. From the product of step 7: D-Erythrose 4-phosphate + D-Fructose 6-phosphate <=> Sedoheptulose 7-phosphate + D-Glyceraldehyde 3-phosphate. Reaction R08575 (JH146_1271), as in step 2 of module M00007.
10. From the product of step 8: Sedoheptulose 1,7-bisphosphate <=> Sedoheptulose 7-phosphate. Reaction R01845. No gene is listed for this step.
11. Sedoheptulose 7-phosphate + D-Glyceraldehyde 3-phosphate <=> D-Ribose 5-phosphate + D-Xylulose 5-phosphate. Reaction R01641 (JH146_1217, JH146_1219), as in step 3 of module M00007.
12. D-Ribose 5-phosphate <=> D-Ribulose 5-phosphate. Reaction R01056 (JH146_0032), as in step 5 of module M00007.
13. From the product of step 11: D-Xylulose 5-phosphate <=> D-Ribulose 5-phosphate. Reaction R01529 (JH146_1218), as in step 4 of module M00007.
14. D-Ribulose 5-phosphate <=> D-Ribulose 1,5-bisphosphate. Reaction R01523. No gene is listed for this step.

Pentose phosphate pathway (Pentose phosphate cycle) (module M00004, partly present)
1. beta-D-Glucose 6-phosphate <=> D-Glucono-1,5-lactone 6-phosphate. Reaction R02736 or R10907. No gene is listed for this step.
2. D-Glucono-1,5-lactone 6-phosphate <=> 6-Phospho-D-gluconate. Reaction R02035. No gene is listed for this step.
3. 6-Phospho-D-gluconate <=> D-Ribulose 5-phosphate. Reaction R01528 or R10221. No gene is listed for this step.
4. D-Ribulose 5-phosphate <=> D-Xylulose 5-phosphate. Reaction R01529 (JH146_1218), as in step 4 of module M00007.
5. From the product of step 3: D-Ribulose 5-phosphate <=> D-Ribose 5-phosphate. Reaction R01056 (JH146_0032), as in step 5 of module M00007.
6. D-Ribose 5-phosphate + D-Xylulose 5-phosphate <=> Sedoheptulose 7-phosphate + D-Glyceraldehyde 3-phosphate. Reaction R01641 (JH146_1217, JH146_1219), as in step 3 of module M00007.
7. Sedoheptulose 7-phosphate + D-Glyceraldehyde 3-phosphate <=> D-Erythrose 4-phosphate + D-Fructose 6-phosphate. Reaction R08575 (JH146_1271), as in step 2 of module M00007.
8. D-Erythrose 4-phosphate + D-Xylulose 5-phosphate <=> D-Fructose 6-phosphate + D-Glyceraldehyde 3-phosphate. Reaction R01067 (JH146_1217, JH146_1219), as in step 1 of module M00007.
9. D-Fructose 6-phosphate <=> alpha-D-Glucose 6-phosphate. alpha-D-Glucose 6-phosphate <=> D-Fructose 6-phosphate (R13199, EC 5.3.1.9). Catalysed by glucose-6-phosphate isomerase: JH146_0030.
10. alpha-D-Glucose 6-phosphate <=> beta-D-Glucose 6-phosphate (R02739, EC 5.3.1.9). Catalysed by glucose-6-phosphate isomerase: JH146_0030.

Assimilatory sulfate reduction, sulfate => H2S (module M00176, partly present)
1. Sulfate <=> Adenylyl sulfate. ATP + Sulfate <=> Diphosphate + Adenylyl sulfate (R00529, EC 2.7.7.4). Catalysed by sulfate adenylyltransferase: JH146_0069.
2. Adenylyl sulfate <=> 3'-Phosphoadenylyl sulfate. ATP + Adenylyl sulfate <=> ADP + 3'-Phosphoadenylyl sulfate (R00509, EC 2.7.1.25). Catalysed by adenylylsulfate kinase: JH146_0072.
3. 3'-Phosphoadenylyl sulfate <=> Sulfite. Thioredoxin + 3'-Phosphoadenylyl sulfate <=> Thioredoxin disulfide + Sulfite + Adenosine 3',5'-bisphosphate (R02021, EC 1.8.4.8). Catalysed by phosphoadenosine phosphosulfate reductase: JH146_0515.
4. Sulfite <=> Hydrogen sulfide. Reaction R00858 or R00859. No gene is listed for this step.

Coenzyme F430 biosynthesis, sirohydrochlorin => coenzyme F430 (module M00836, partly present)
1. Sirohydrochlorin <=> Nickel-sirohydrochlorin. Sirohydrochlorin + Nickel(2+) <=> Nickel-sirohydrochlorin + 2 H+ (R11626, EC 4.99.1.11). Catalysed by sirohydrochlorin cobalto/nickelchelatase: JH146_1257.
2. Nickel-sirohydrochlorin <=> Nickel-sirohydrochlorin a,c-diamide. Reaction R11627. No gene is listed for this step.
3. Nickel-sirohydrochlorin a,c-diamide <=> 15,17(3)-Seco-F430-17(3)-acid. ATP + Nickel-sirohydrochlorin a,c-diamide + 3 Reduced acceptor + H2O <=> ADP + Orthophosphate + 15,17(3)-Seco-F430-17(3)-acid + 3 Acceptor (R11628, EC 6.3.3.7). Catalysed by Ni-sirohydrochlorin a,c-diamide reductive cyclase subunit CfbD: JH146_0545.
4. 15,17(3)-Seco-F430-17(3)-acid <=> Coenzyme F430. 15,17(3)-Seco-F430-17(3)-acid + ATP <=> Coenzyme F430 + ADP + Orthophosphate (R11629, EC 6.4.1.9). Catalysed by coenzyme F430 synthetase: JH146_0166.

Further reactions
  Acetoacetyl-CoA <=> Acetyl-CoA. 2 Acetyl-CoA <=> CoA + Acetoacetyl-CoA (R00238, EC 2.3.1.9). Catalysed by acetyl-CoA C-acetyltransferase: JH146_0125.
  2-Hydroxymuconate <=> gamma-Oxalocrotonate (R03966, EC 5.3.2.6). Catalysed by 4-oxalocrotonate tautomerase: JH146_0109.
  2-Hydroxy-5-methyl-cis,cis-muconate <=> 2-Oxo-5-methyl-cis-muconate (R05389, EC 5.3.2.6). Catalysed by 4-oxalocrotonate tautomerase: JH146_0109.
  Pyruvate <=> Phosphoenolpyruvate. ATP + Pyruvate + H2O <=> AMP + Phosphoenolpyruvate + Orthophosphate (R00199, EC 2.7.9.2). Catalysed by pyruvate, water dikinase: JH146_0192.
  Glycine <=> L-Serine. 5,10-Methylenetetrahydrofolate + Glycine + H2O <=> Tetrahydrofolate + L-Serine (R00945, EC 2.1.2.1). Catalysed by glycine hydroxymethyltransferase: JH146_0765.
  2-Phospho-D-glycerate <=> Phosphoenolpyruvate. 2-Phospho-D-glycerate <=> Phosphoenolpyruvate + H2O (R00658, EC 4.2.1.11). Catalysed by enolase 1/2/3: JH146_1568.
  Acetyl-CoA + Tetrahydrofolate <=> CO + 5-Methyltetrahydrofolate. Tetrahydrofolate + Acetyl-CoA <=> 5-Methyltetrahydrofolate + CoA + CO (R10243, EC 2.1.1.258, 2.3.1.169). Catalysed by acetyl-CoA decarbonylase/synthase, CODH/ACS complex subunit delta: JH146_0755; acetyl-CoA decarbonylase/synthase, CODH/ACS complex subunit gamma: JH146_0756.
  L-Aspartate <=> 4-Phospho-L-aspartate. ATP + L-Aspartate <=> ADP + 4-Phospho-L-aspartate (R00480, EC 2.7.2.4). Catalysed by aspartate kinase: JH146_0802.
  4-Phospho-L-aspartate <=> L-Aspartate 4-semialdehyde. L-Aspartate 4-semialdehyde + Orthophosphate + NADP+ <=> 4-Phospho-L-aspartate + NADPH + H+ (R02291, EC 1.2.1.11). Catalysed by aspartate-semialdehyde dehydrogenase: JH146_1598.
  Acetate <=> Acetyl-CoA. ATP + Acetate + CoA <=> ADP + Acetyl-CoA + Orthophosphate (R00229, EC 6.2.1.13). Catalysed by acetate---CoA ligase (ADP-forming): JH146_0815.
  Acetylene <=> Ethylene. Acetylene + Reduced ferredoxin + 2 H+ + ATP + H2O <=> Ethylene + Oxidized ferredoxin + ADP + Orthophosphate (R05496, EC 1.18.6.1). Catalysed by nitrogenase iron protein NifH: JH146_1028.
  Pyruvate <=> Phosphoenolpyruvate. ATP + Pyruvate <=> ADP + Phosphoenolpyruvate (R00200, EC 2.7.1.40). Catalysed by pyruvate kinase: JH146_0769.
  Phosphoenolpyruvate <=> Enolpyruvoyl-2-diphospho-5'-guanosine. Phosphoenolpyruvate + GTP <=> Enolpyruvoyl-2-diphospho-5'-guanosine + Diphosphate (R12646, EC 2.7.7.105). Catalysed by 2-phospho-L-lactate/phosphoenolpyruvate guanylyltransferase: JH146_1020.
  Enolpyruvoyl-2-diphospho-5'-guanosine + 7,8-Didemethyl-8-hydroxy-5-deazariboflavin <=> Dehydro coenzyme F420-0. Enolpyruvoyl-2-diphospho-5'-guanosine + 7,8-Didemethyl-8-hydroxy-5-deazariboflavin <=> GMP + Dehydro coenzyme F420-0 (R12648, EC 2.7.8.28). Catalysed by LPPG:FO 2-phospho-L-lactate transferase: JH146_0469.
  L-Glutamate <=> L-Glutamyl-tRNA(Glu). tRNA(Glu) + L-Glutamate + ATP <=> L-Glutamyl-tRNA(Glu) + Diphosphate + AMP (R05578, EC 6.1.1.17). Catalysed by glutamyl-tRNA synthetase: JH146_0403.
  L-Glutamyl-tRNA(Glu) <=> (S)-4-Amino-5-oxopentanoate. L-Glutamyl-tRNA(Glu) + NADPH + H+ <=> (S)-4-Amino-5-oxopentanoate + tRNA(Glu) + NADP+ (R04109, EC 1.2.1.70). Catalysed by glutamyl-tRNA reductase: JH146_0014.
  (S)-4-Amino-5-oxopentanoate <=> 5-Aminolevulinate. 5-Aminolevulinate <=> (S)-4-Amino-5-oxopentanoate (R02272, EC 5.4.3.8). Catalysed by glutamate-1-semialdehyde 2,1-aminomutase: JH146_0827.
  5-Aminolevulinate <=> Porphobilinogen. 2 5-Aminolevulinate <=> Porphobilinogen + 2 H2O (R00036, EC 4.2.1.24). Catalysed by porphobilinogen synthase: JH146_0864.
  Porphobilinogen <=> Hydroxymethylbilane. 4 Porphobilinogen + H2O <=> Hydroxymethylbilane + 4 Ammonia (R00084, EC 2.5.1.61). Catalysed by hydroxymethylbilane synthase: JH146_0785.
  Hydroxymethylbilane <=> Uroporphyrinogen III. Hydroxymethylbilane <=> Uroporphyrinogen III + H2O (R03165, EC 4.2.1.75). Catalysed by uroporphyrinogen-III synthase: JH146_0961.
  Uroporphyrinogen III <=> Precorrin 2. 2 S-Adenosyl-L-methionine + Uroporphyrinogen III <=> 2 S-Adenosyl-L-homocysteine + Precorrin 2 (R03194, EC 2.1.1.107). Catalysed by uroporphyrin-III C-methyltransferase: JH146_1263.
  3-Phospho-D-glycerate <=> 3-Phosphonooxypyruvate. 3-Phospho-D-glycerate + NAD+ <=> 3-Phosphonooxypyruvate + NADH + H+ (R01513, EC 1.1.1.95). Catalysed by D-3-phosphoglycerate dehydrogenase / 2-oxoglutarate reductase: JH146_0925.
  D-Glyceraldehyde 3-phosphate <=> 3-Phospho-D-glycerate. D-Glyceraldehyde 3-phosphate + H2O + 2 Oxidized ferredoxin <=> 3-Phospho-D-glycerate + 2 H+ + 2 Reduced ferredoxin (R07159, EC 1.2.7.6). Catalysed by glyceraldehyde-3-phosphate dehydrogenase (ferredoxin): JH146_0660.
  D-Fructose 6-phosphate <=> D-Fructose 1,6-bisphosphate. ADP + D-Fructose 6-phosphate <=> AMP + D-Fructose 1,6-bisphosphate (R05805, EC 2.7.1.146). Catalysed by ADP-dependent phosphofructokinase/glucokinase: JH146_0031.
  D-Ribose 5-phosphate <=> 5-Phospho-alpha-D-ribose 1-diphosphate. ATP + D-Ribose 5-phosphate <=> AMP + 5-Phospho-alpha-D-ribose 1-diphosphate (R01049, EC 2.7.6.1). Catalysed by ribose-phosphate pyrophosphokinase: JH146_0414.
  L-Serine <=> 5,10-Methylenetetrahydromethanopterin. L-Serine + 5,6,7,8-Tetrahydromethanopterin <=> 5,10-Methylenetetrahydromethanopterin + Glycine + H2O (R09099, EC 2.1.2.1). Catalysed by glycine hydroxymethyltransferase: JH146_0765.
  2-Phospho-D-glycerate <=> 3-Phospho-D-glycerate (R01518, EC 5.4.2.12). Catalysed by 2,3-bisphosphoglycerate-independent phosphoglycerate mutase: JH146_0023, JH146_0276.
  alpha-D-Glucose 6-phosphate <=> beta-D-Fructose 6-phosphate (R02740, EC 5.3.1.9). Catalysed by glucose-6-phosphate isomerase: JH146_0030.
  4-Hydroxybenzoate <=> Phenol. 4-Hydroxybenzoate <=> Phenol + CO2 (R01238, EC 4.1.1.61). Catalysed by flavin prenyltransferase: JH146_0776.
  Formate <=> CO2. Formate + Coenzyme F420 <=> CO2 + Reduced coenzyme F420 (R10797, EC 1.17.98.3). Catalysed by formate dehydrogenase (coenzyme F420) beta subunit: JH146_0281; formate dehydrogenase (coenzyme F420) alpha subunit: JH146_0247, JH146_0280.
  Formylmethanofuran <=> Formate. Formylmethanofuran + H2O <=> Formate + Methanofuran (R08060, EC 1.2.7.12). Catalysed by formylmethanofuran dehydrogenase subunit A: JH146_0673, JH146_1420; formylmethanofuran dehydrogenase subunit B: JH146_0648, JH146_1417; formylmethanofuran dehydrogenase subunit C: JH146_0671, JH146_1419; formylmethanofuran dehydrogenase subunit D: JH146_0674; 4Fe-4S ferredoxin: JH146_0677; 4Fe-4S ferredoxin: JH146_0676; 4Fe-4S ferredoxin: JH146_0675; formylmethanofuran dehydrogenase subunit E: JH146_0110, JH146_1421.
  Links Coenzyme M + 5-Methyl-H4SPT and 2-(Methylthio)ethanesulfonate + Tetrahydrosarcinapterin. 5-Methyl-H4SPT + Coenzyme M + 2 Sodium cation(side 1) <=> Tetrahydrosarcinapterin + 2-(Methylthio)ethanesulfonate + 2 Sodium cation(side 2) (R12291, EC 7.2.1.4). Catalysed by tetrahydromethanopterin S-methyltransferase subunit A: JH146_1049; tetrahydromethanopterin S-methyltransferase subunit B: JH146_1050, JH146_1052; tetrahydromethanopterin S-methyltransferase subunit C: JH146_1051, JH146_1053; tetrahydromethanopterin S-methyltransferase subunit D: JH146_1054; tetrahydromethanopterin S-methyltransferase subunit E: JH146_1055; tetrahydromethanopterin S-methyltransferase subunit G: JH146_1048; tetrahydromethanopterin S-methyltransferase subunit H: JH146_1047.
  Formaldehyde <=> 5,10-Methylenetetrahydromethanopterin. 5,6,7,8-Tetrahydromethanopterin + Formaldehyde <=> 5,10-Methylenetetrahydromethanopterin + H2O (R08058, EC 4.2.1.147). Catalysed by bifunctional enzyme Fae/Hps: JH146_0570.
  Coenzyme F420 <=> Reduced coenzyme F420. Coenzyme F420 + Hydrogen <=> Reduced coenzyme F420 (R03025, EC 1.12.98.1). Catalysed by coenzyme F420 hydrogenase subunit alpha: JH146_1154, JH146_1534; coenzyme F420 hydrogenase subunit beta: JH146_0253, JH146_1152, JH146_1537; coenzyme F420 hydrogenase subunit delta: JH146_0172, JH146_1535; coenzyme F420 hydrogenase subunit gamma: JH146_1153, JH146_1536.
  Coenzyme F420 <=> Coenzyme F420-3. ATP + Coenzyme F420 + L-Glutamate <=> ADP + Coenzyme F420-3 + Orthophosphate (R09401, EC 6.3.2.32). Catalysed by gamma-F420-2:alpha-L-glutamate ligase: JH146_0956.
  L-Aspartate 4-semialdehyde <=> (2S,4S)-4-Hydroxy-2,3,4,5-tetrahydrodipicolinate. L-Aspartate 4-semialdehyde + Pyruvate <=> (2S,4S)-4-Hydroxy-2,3,4,5-tetrahydrodipicolinate + H2O (R10147, EC 4.3.3.7). Catalysed by 4-hydroxy-tetrahydrodipicolinate synthase: JH146_1558.
  Ammonia <=> L-Glutamine. ATP + L-Glutamate + Ammonia <=> ADP + Orthophosphate + L-Glutamine (R00253, EC 6.3.1.2). Catalysed by glutamine synthetase: JH146_0255.
  Nitrogen <=> Ammonia. 16 ATP + Nitrogen + 8 Reduced ferredoxin + 8 H+ + 16 H2O <=> 16 Orthophosphate + 16 ADP + 8 Oxidized ferredoxin + 2 Ammonia + Hydrogen (R05185, EC 1.18.6.1). Catalysed by nitrogenase iron protein NifH: JH146_1028.
  D-Glucose 1-phosphate <=> UDP-glucose. UTP + D-Glucose 1-phosphate <=> Diphosphate + UDP-glucose (R00289, EC 2.7.7.9). Catalysed by UTP--glucose-1-phosphate uridylyltransferase: JH146_0093.
  O-Phospho-L-serine <=> L-Serine. O-Phospho-L-serine + H2O <=> L-Serine + Orthophosphate (R00582, EC 3.1.3.3). Catalysed by phosphoserine phosphatase: JH146_0762.
  D-Fructose 1-phosphate <=> Glycerone phosphate. D-Fructose 1-phosphate <=> Glycerone phosphate + D-Glyceraldehyde (R02568, EC 4.1.2.13). Catalysed by fructose 1,6-bisphosphate aldolase/phosphatase: JH146_0875; fructose-bisphosphate aldolase / 6-deoxy-5-ketofructose 1-phosphate synthase: JH146_0289; fructose-bisphosphate aldolase / 2-amino-3,7-dideoxy-D-threo-hept-6-ulosonate synthase: JH146_1314.
  beta-D-Glucose <=> beta-D-Glucose 6-phosphate. beta-D-Glucose + ADP <=> beta-D-Glucose 6-phosphate + AMP (R09086, EC 2.7.1.147). Catalysed by ADP-dependent phosphofructokinase/glucokinase: JH146_0031.
  alpha-D-Glucose <=> alpha-D-Glucose 6-phosphate. alpha-D-Glucose + ADP <=> alpha-D-Glucose 6-phosphate + AMP (R09085, EC 2.7.1.147). Catalysed by ADP-dependent phosphofructokinase/glucokinase: JH146_0031.
  L-Homoserine <=> O-Phospho-L-homoserine. ATP + L-Homoserine <=> ADP + O-Phospho-L-homoserine (R01771, EC 2.7.1.39). Catalysed by homoserine kinase: JH146_0797.
  O-Phospho-L-homoserine <=> L-Threonine. O-Phospho-L-homoserine + H2O <=> L-Threonine + Orthophosphate (R01466, EC 4.2.3.1). Catalysed by threonine synthase: JH146_0446.
  L-Homoserine <=> L-Aspartate 4-semialdehyde. L-Homoserine + NAD+ <=> L-Aspartate 4-semialdehyde + NADH + H+ (R01773, EC 1.1.1.3). Catalysed by homoserine dehydrogenase: JH146_0421.
  L-Homoserine <=> L-Aspartate 4-semialdehyde. L-Homoserine + NADP+ <=> L-Aspartate 4-semialdehyde + NADPH + H+ (R01775, EC 1.1.1.3). Catalysed by homoserine dehydrogenase: JH146_0421.
  (S)-Lactaldehyde <=> (S)-Lactate. (S)-Lactaldehyde + NAD+ + H2O <=> (S)-Lactate + NADH + H+ (R01446, EC 1.2.1.22). Catalysed by lactaldehyde dehydrogenase: JH146_0607.
  N-Succinyl-LL-2,6-diaminoheptanedioate <=> LL-2,6-Diaminoheptanedioate. N-Succinyl-LL-2,6-diaminoheptanedioate + H2O <=> Succinate + LL-2,6-Diaminoheptanedioate (R02734, EC 3.5.1.18). Catalysed by succinyl-diaminopimelate desuccinylase: JH146_1370.
  LL-2,6-Diaminoheptanedioate <=> meso-2,6-Diaminoheptanedioate (R02735, EC 5.1.1.7). Catalysed by diaminopimelate epimerase: JH146_0726.
  meso-2,6-Diaminoheptanedioate <=> L-Lysine. meso-2,6-Diaminoheptanedioate <=> L-Lysine + CO2 (R00451, EC 4.1.1.20). Catalysed by diaminopimelate decarboxylase: JH146_0792.
  L-Fuculose 1-phosphate <=> (S)-Lactaldehyde + Glycerone phosphate. L-Fuculose 1-phosphate <=> Glycerone phosphate + (S)-Lactaldehyde (R02262, EC 4.1.2.17). Catalysed by L-fuculose-phosphate aldolase: JH146_0601.
  2,3,4,5-Tetrahydrodipicolinate <=> (2S,4S)-4-Hydroxy-2,3,4,5-tetrahydrodipicolinate. 2,3,4,5-Tetrahydrodipicolinate + NAD+ + H2O <=> (2S,4S)-4-Hydroxy-2,3,4,5-tetrahydrodipicolinate + NADH + H+ (R04198, EC 1.17.1.8). Catalysed by 4-hydroxy-tetrahydrodipicolinate reductase: JH146_1337.
  2,3,4,5-Tetrahydrodipicolinate <=> (2S,4S)-4-Hydroxy-2,3,4,5-tetrahydrodipicolinate. 2,3,4,5-Tetrahydrodipicolinate + NADP+ + H2O <=> (2S,4S)-4-Hydroxy-2,3,4,5-tetrahydrodipicolinate + NADPH + H+ (R04199, EC 1.17.1.8). Catalysed by 4-hydroxy-tetrahydrodipicolinate reductase: JH146_1337.
  N-Succinyl-LL-2,6-diaminoheptanedioate <=> N-Succinyl-2-L-amino-6-oxoheptanedioate. N-Succinyl-LL-2,6-diaminoheptanedioate + 2-Oxoglutarate <=> N-Succinyl-2-L-amino-6-oxoheptanedioate + L-Glutamate (R04475, EC 2.6.1.17). Catalysed by acetylornithine/N-succinyldiaminopimelate aminotransferase: JH146_1178.
  2,4-Diamino-6-nitrotoluene <=> 2,4-Diamino-6-hydroxylaminotoluene (R08034, EC 1.2.7.1, 1.2.7.4). Catalysed by pyruvate ferredoxin oxidoreductase alpha subunit: JH146_0157; pyruvate ferredoxin oxidoreductase beta subunit: JH146_0158; pyruvate ferredoxin oxidoreductase delta subunit: JH146_0156; pyruvate ferredoxin oxidoreductase gamma subunit: JH146_0155; anaerobic carbon-monoxide dehydrogenase iron sulfur subunit: JH146_0002, JH146_0159, JH146_0160; anaerobic carbon-monoxide dehydrogenase catalytic subunit: JH146_1155.

Other genes on the map
  JH146_0483: methyl coenzyme M reductase system, component A2 [K00400]
  JH146_1479: ABC transporter [K00400]
  JH146_1058: methyl-coenzyme M reductase operon protein [K03421]
  JH146_0749: methyl-coenzyme M reductase operon protein [K03422]
  JH146_1059: methyl-coenzyme M reductase operon protein [K03422]

Modules complete in this genome
  Coenzyme M biosynthesis (M00358)
  Pentose phosphate pathway, non-oxidative phase, fructose-6P => ribose-5P (M00007)
  F420 biosynthesis, archaea (M00378)
  Incomplete reductive citrate cycle, acetyl-CoA => oxoglutarate (M00620)
  Acetyl-CoA pathway, CO2 => acetyl-CoA (M00422)
  2-Oxocarboxylic acid chain extension, 2-oxoglutarate => 2-oxoadipate => 2-oxopimelate => 2-oxosuberate (M00608)
  Methanogenesis, CO2 => methane (M00567)
  Pentose phosphate pathway, archaea, fructose-6P => ribose-5P (M00580)
